A KEGG organism pathway
Organism: Bacillus sp. SD-4 (Prokaryotes > Bacteria > Bacilli > Bacillus)
The steps and any description are KEGG's general ones. This genome's genes are matched to them by orthology.

Genes
  rpoB (LCG60_26515): (GenBank) DNA-directed RNA polymerase subunit beta [K03043; EC 2.7.7.6]
  rpoC (LCG60_26510): (GenBank) DNA-directed RNA polymerase subunit beta' [K03046; EC 2.7.7.6]
  rpoA (LCG60_26340): (GenBank) DNA-directed RNA polymerase subunit alpha [K03040; EC 2.7.7.6]
  rpoZ (LCG60_00450): (GenBank) DNA-directed RNA polymerase subunit omega [K03060; EC 2.7.7.6]
  rpoE (LCG60_24915): (GenBank) DNA-directed RNA polymerase subunit delta [K03048]

Name of this pathway: RNA polymerase - Bacillus sp. SD-4
KEGG pathway basd03020
Class: Genetic Information Processing > Transcription
